# Cardiolipin Biosynthesis CL(a-13:0/i-21:0/i-16:0/i-16:0) (SMP0048343, PW049249)

Organism: Homo sapiens
Category: Disease

## Summary
Cardiolipin (CL) is an important component of the inner mitochondrial membrane where it constitutes about 20% of the total lipid composition. It is essential for the optimal function of numerous enzymes that are involved in mitochondrial energy metabolism. (Wikipedia) Cardiolipin biosynthesis occurs mainly in the mitochondria, but there also exists an alternative synthesis route for CDP-diacylglycerol that takes place in the endoplasmic reticulum. This second route may supplement this pathway. All membrane-localized enzymes are coloured dark green in the image. First, dihydroxyacetone phosphate (or glycerone phosphate) from glycolysis is used by the cytosolic enzyme glycerol-3-phosphate dehydrogenase [NAD(+)] to synthesize sn-glycerol 3-phosphate. Second, the mitochondrial outer membrane enzyme glycerol-3-phosphate acyltransferase esterifies an acyl-group to the sn-1 position of sn-glycerol 3-phosphate to form 1-acyl-sn-glycerol 3-phosphate (lysophosphatidic acid or LPA). Third, the enzyme 1-acyl-sn-glycerol-3-phosphate acyltransferase converts LPA into phosphatidic acid (PA or 1,2-diacyl-sn-glycerol 3-phosphate) by esterifying an acyl-group to the sn-2 position of the glycerol backbone. PA is then transferred to the inner mitochondrial membrane to continue cardiolipin synthesis. Fourth, magnesium-dependent phosphatidate cytidylyltransferase catalyzes the conversion of PA into CDP-diacylglycerol. Fifth, CDP-diacylglycerol--glycerol-3-phosphate 3-phosphatidyltransferase synthesizes phosphatidylglycerophosphate (PGP). Sixth, phosphatidylglycerophosphatase and protein-tyrosine phosphatase dephosphorylates PGP to form phosphatidylglycerol (PG). Last, cardiolipin synthase catalyzes the synthesis of cardiolipin by transferring a phosphatidyl group from a second CDP-diacylglycerol to PG. It requires a divalent metal cation cofactor. Newly synthesized cardiolipins undergo remodeling, a process carried out by the enzyme tafazzin. A mutated tafazzin gene disrupts this post-synthetic remodeling and causes Barth syndrome (BTHS), an X-linked human disease (PMID: 16973164). BTHS patients seem to lack acyl specificity and consequently, many potential cardiolipin species can exist (PMID: 16226238).

## Steps
1. NADH + Dihydroxyacetone phosphate + Hydrogen Ion => NAD + Glycerol 3-phosphate; catalysed by Glycerol-3-phosphate dehydrogenase [NAD(+)], cytoplasmic (GPD1)
2. Anteisotridecanoyl-CoA + Glycerol 3-phosphate => Coenzyme A + LPA(a-13:0/0:0); catalysed by Glycerol-3-phosphate acyltransferase 1, mitochondrial (GPAM)
3. Isoheneicosanoyl-CoA + LPA(a-13:0/0:0) => Coenzyme A + PA(a-13:0/i-21:0); catalysed by 1-acyl-sn-glycerol-3-phosphate acyltransferase epsilon (AGPAT5)
4. Cytidine triphosphate + PA(a-13:0/i-21:0) => CDP-DG(a-13:0/i-21:0) + Pyrophosphate; catalysed by Phosphatidate cytidylyltransferase 2 (CDS2); EC 2.7.7.41
5. CDP-DG(a-13:0/i-21:0) + Glycerol 3-phosphate => Cytidine monophosphate + PGP(a-13:0/i-21:0); catalysed by CDP-diacylglycerol--glycerol-3-phosphate 3-phosphatidyltransferase, mitochondrial (PGS1); EC 2.7.8.5
6. PGP(a-13:0/i-21:0) + Water => PG(a-13:0/i-21:0) + Phosphate; catalysed by Phosphatidylglycerophosphatase and protein-tyrosine phosphatase 1 (PTPMT1)
7. PG(a-13:0/i-21:0) + CDP-DG(i-16:0/i-16:0) => Cytidine monophosphate + CL(a-13:0/i-21:0/i-16:0/i-16:0); catalysed by Cardiolipin synthase (CRLS1)

## Linked pathways
Glycolysis via Dihydroxyacetone phosphate

## Proteins
Phosphatidate cytidylyltransferase 2 (CDS2, O95674); Cardiolipin synthase (CRLS1, Q9UJA2); CDP-diacylglycerol--glycerol-3-phosphate 3-phosphatidyltransferase, mitochondrial (PGS1, Q32NB8); Glycerol-3-phosphate acyltransferase 1, mitochondrial (GPAM, Q9HCL2); Glycerol-3-phosphate dehydrogenase [NAD(+)], cytoplasmic (GPD1, P21695); Phosphatidylglycerophosphatase and protein-tyrosine phosphatase 1 (PTPMT1, Q8WUK0); 1-acyl-sn-glycerol-3-phosphate acyltransferase epsilon (AGPAT5, Q9NUQ2)

## Metabolites
Anteisotridecanoyl-CoA; CDP-DG(a-13:0/i-21:0); CDP-DG(i-16:0/i-16:0); CL(a-13:0/i-21:0/i-16:0/i-16:0); Coenzyme A; Cytidine monophosphate; Cytidine triphosphate; Dihydroxyacetone phosphate; Glycerol 3-phosphate; Hydrogen Ion; Isoheneicosanoyl-CoA; LPA(a-13:0/0:0); NAD; NADH; PA(a-13:0/i-21:0); PG(a-13:0/i-21:0); PGP(a-13:0/i-21:0); Phosphate; Pyrophosphate; Water

## References
PMID 16678169, PMID 21173190, PMID 22409430, PMID 18238778, PMID 16460752, PMID 24549054, PMID 7772607, PMID 14702039, PMID 17974005